765963.4 (emmamglass/PATHGENN), a genome-scale metabolic model of Helicobacter pylori PeCan4: subsystems with one or two reactions
The model file names no subsystems; reactions are grouped by the subsystem or pathway that their identifiers have in BiGG, VMH, KEGG or MetaCyc, so a group may be only a fragment of its pathway.
Identifiers like hpc:HPPC_06955 are KEGG genes, often of other species, which seem to stand in for this genome's matching genes.

1. D-Arabinose-5-Phosphate Aldose-Ketose-Isomerase, EC 5.3.1.13
   D-Ribulose5-phosphate <=> D-Arabinose5-phosphate  (cytosol)
   Genes: hpc:HPPC_06955
Subsystem: superpathway of (Kdo)2-lipid A biosynthesis

1. 1-deoxy-1-imino-D-erythrose 4-phosphate synthase, EC 2.2.1.1
   ribose-5-phosphate + Aminofructose 6-phosphate <=> Iminoerythrose 4-phosphate + Sedoheptulose7-phosphate  (cytosol)
   Genes: hpc:HPPC_01820
Subsystem: Biosynthesis of ansamycins

1. Transketolase, Putative, EC 2.2.1.1
   D-fructose-6-phosphate + Glyceraldehyde3-phosphate <=> D-Erythrose4-phosphate + D-Xylulose5-phosphate  (cytosol)
   Genes: hpc:HPPC_01820
2. Sedoheptulose 1,7-Bisphosphate D-Glyceraldehyde-3-Phosphate-Lyase, EC 4.1.2.-, 4.1.2.13
   Glycerone-phosphate + D-Erythrose4-phosphate <=> Sedoheptulose 1,7-bisphosphate  (cytosol)
   Genes: hpc:HPPC_00890
Subsystem: Carbon fixation in photosynthetic organisms

1. Carbonic acid hydro-lyase, EC 4.2.1.1
   H2CO3 + H+ <=> H2O + CO2  (cytosol)
   Genes: mrm:A7982_13556 or hpc:HPPC_00020 or hpc:HPPC_05800
Subsystem: cyanate degradation

1. Reduced Ferredoxin:Acetylene Oxidoreductase (Atp-Hydrolysing), EC 1.18.6.1
   Ethyne + H2O + ATP + H+ + Reducedferredoxin <=> Ethylene + ADP + Phosphate + Oxidizedferredoxin  (cytosol)
   Genes: mvu:Metvu_0884 or cfm:BJL90_12460
2. cis-3-Chloro-2-propene-1-ol:NAD+ oxidoreductase, EC 1.1.1.1
   cis-3-Chloro-2-propene-1-ol + NAD <=> cis-3-Chloroallyl aldehyde + NADH + H+  (cytosol)
   Genes: hya:HY04AAS1_1631
Subsystem: Chloroalkane and chloroalkene degradation

1. Cmp-3-Deoxy-D-Manno-Oct-2-Ulosonate:(Kdo)2-Lipid Iva 3-Deoxy-D-Manno-Oct-2-Ulosonate Transferase [(2->8) Glycosidic Bond-Forming], EC 2.4.99.14
   CMP-KDO + kdo2-lipid iva <=> Kdo3-lipid IVA + CMP + H+  (cytosol)
   Genes: hpc:HPPC_04835 or hhl:Halha_2401 or gdj:Gdia_3122
Subsystem: Kdo transfer to lipid IVA III (Chlamydia)

1. Succinyl-Coa:Acetoacetate Coa-Transferase, EC 2.8.3.5
   Acetoacetate + Succinyl-CoA <=> Acetoacetyl-CoA + Succinate  (cytosol)
   Genes: hps:HPSH_03400 or bfv:C628_06315 or hpc:HPPC_03320
Subsystem: Synthesis and degradation of ketone bodies

1. Sulfatide sulfohydrolase, EC 3.1.6.1, 3.1.6.8
   Sulfatide + H2O <=> Sulfate + Cerebroside + H+  (cytosol)
   Genes: vir:X953_15095
Subsystem: Sphingolipid metabolism

1. Estrone 3-sulfate sulfohydrolase, EC 3.1.6.1, 3.1.6.2
   Estrone 3-sulfate + H2O => Estrone + Sulfate + H+  (cytosol)
   Genes: vir:X953_15095
Subsystem: Steroid hormone biosynthesis

1. L-Aspartate 1-Carboxy-Lyase (Beta-Alanine-Forming), EC 4.1.1.11, 4.1.1.15
   L-Aspartate + H+ => beta-Alanine + CO2  (cytosol)
   Genes: hey:MWE_1561 or hpc:HPPC_00160
2. Pantoate:Beta-Alanine Ligase (Amp-Forming), EC 6.3.2.1
   Pantoate + ATP + beta-Alanine => PPi + AMP + 2 H+ + PAN  (cytosol)
   Genes: hpc:HPPC_00030
Subsystem: beta-Alanine metabolism

1. Glu-Trna(Gln):L-Glutamine Amido-Ligase(Adp-Forming), EC 6.3.5.7
   Glu-tRNA(Gln) + H2O + ATP + L-Glutamine <=> Gln-tRNA(Gln) + ADP + Phosphate + L-Glutamate + H+  (cytosol)
   Genes: hpc:HPPC_04205 or hpc:HPPC_03495 or hpc:HPPC_04930
2. Asp-tRNA(Asn):L-glutamine amido-ligase (ADP-forming), EC 6.3.5.6
   Asn-tRNA(Asn) + ADP + Phosphate + L-Glutamate + 2 H+ <=> Asp-tRNA(Asn) + H2O + ATP + L-Glutamine  (cytosol)
   Genes: hpc:HPPC_04205 or hpc:HPPC_03495 or hpc:HPPC_04930
Subsystem: Aminoacyl-tRNA biosynthesis

1. phenylacrylic acid decarboxylase, EC 4.1.1.-
   4-Coumarate + H+ => 4-Vinylphenol + CO2  (cytosol)
   Genes: hpc:HPPC_07235
2. rxn02415, EC 4.1.1.-
   Caffeate + H+ => 3,4-Dihydroxystyrene + CO2  (cytosol)
   Genes: hpc:HPPC_07235
Subsystem: Phenylpropanoid biosynthesis

1. Udp-N-Acetyl-D-Glucosamine:Undecaprenyl-Phosphate N-Acetyl-D-Glucosamine Phosphotransferase, EC 2.7.8.33
   Undecaprenylphosphate + UDP-N-acetylglucosamine <=> Undecaprenyl diphospho N-acetyl-glucosamine + UMP  (cytosol)
   Genes: hen:HPSNT_07930
Subsystem: enterobacterial common antigen biosynthesis

1. Acetyl-Coa C-Acyltransferase, Putative / 3-Ketoacyl-Coa Thiolase, Putative, EC 2.3.1.9
   2 Acetyl-CoA <=> CoA + Acetoacetyl-CoA  (cytosol)
   Genes: hpc:HPPC_03330
2. primary_alcohol:NAD+ oxidoreductase, EC 1.1.1.1, 1.1.1.71
   1-Alcohol + NAD <=> RCHO + NADH + H+  (cytosol)
   Genes: hya:HY04AAS1_1631
Subsystem: Fatty Acid Degradation

1. Acetyl-Coa C-Acyltransferase, Putative / 3-Ketoacyl-Coa Thiolase, Putative, EC 2.3.1.16, 2.3.1.9
   Butyryl-CoA + Acetyl-CoA <=> 3-Oxohexanoyl-CoA + CoA  (cytosol)
   Genes: hpc:HPPC_03330
Subsystem: Fatty acid elongation

1. Propionate--Coa Ligase, EC 6.2.1.1, 6.2.1.17
   ATP + CoA + Propionate => PPi + AMP + H+ + Propionyl-CoA  (cytosol)
   Genes: lok:Loa_02491 or hpc:HPPC_02025
Subsystem: beta-alanine biosynthesis II

1. Trichloroethanol:NAD+ oxidoreductase, EC 1.1.1.1
   Chloral hydrate + NADH + H+ <=> Trichloroethanol + H2O + NAD  (cytosol)
   Genes: hya:HY04AAS1_1631
Subsystem: Metabolism of xenobiotics by cytochrome P450

1. Alcohol:Nad+ Oxidoreductase, EC 1.1.1.1
   (2-Naphthyl)methanol + NAD <=> 2-Naphthaldehyde + NADH + H+  (cytosol)
   Genes: hya:HY04AAS1_1631
2. 1-Hydroxymethylnaphthalene:Nad+ Oxidoreductase, EC 1.1.1.1
   1-Naphthalenemethanol + NAD <=> 1-Naphthaldehyde + NADH + H+  (cytosol)
   Genes: hya:HY04AAS1_1631
Subsystem: Naphthalene degradation

1. 3,4-Dihydroxyphenylglycolaldehyde Reductase, EC 1.1.1.1
   3,4-Dihydroxymandelaldehyde + NADH + H+ <=> 3,4-Dihydroxyphenylethyleneglycol + NAD  (cytosol)
   Genes: hya:HY04AAS1_1631
Subsystem: Tyrosine metabolism

1. Retinol Dehydrogenase, EC 1.1.1.1, 1.1.1.105
   Retinol + NAD <=> Retinal + NADH + H+  (cytosol)
   Genes: hya:HY04AAS1_1631
Subsystem: Retinol metabolism

1. GALU, EC 2.7.7.9
   UTP + Glucose-1-phosphate <=> PPi + UDP-glucose  (cytosol)
   Genes: hpc:HPPC_03560
Subsystem: Pentose and glucuronate interconversions

1. ALAR, EC 5.1.1.1
   L-Alanine <=> D-Alanine  (cytosol)
   Genes: hpc:HPPC_04750
2. ALAALAr, EC 6.3.2.4
   2 D-Alanine + ATP => ADP + Phosphate + H+ + Ala-Ala  (cytosol)
   Genes: hpc:HPPC_03740
Subsystem: D-Alanine metabolism

1. N-Acetyl-D-galactosaminyl-(N-acetylneuraminyl)-D-galactosyl-D- glucosylceramide N-acetylhexosaminohydrolase, EC 3.2.1.52
   GM2 + H2O <=> N-Acetyl-beta-D-galactosamine + GM3  (cytosol)
   Genes: gdj:Gdia_1396
Subsystem: Glycosphingolipid biosynthesis - ganglio series

1. 4-oxalocrotonate tautomerase, EC 5.3.2.-, 5.3.2.6
   2-Hydroxymuconate <=> 4-Oxalocrotonate  (cytosol)
   Genes: hpy:HP0924
Subsystem: Benzoate degradation

1. 2-Hydroxy-5-Methyl-Cis,Cis-Muconate 2-Oxo-5-Methyl-Cis-Muconate Isomerase, EC 5.3.2.-
   2-Hydroxy-5-methyl-cis,cis-muconate <=> 2-Oxo-5-methyl-cis-muconate  (cytosol)
   Genes: hpy:HP0924
Subsystem: Xylene degradation

1. Hydorogen-peroxide:hydrogen-peroxide oxidoreductase, EC 1.11.1.21, 1.11.1.6
   2 3-Hydroxyanthranilate + 4 O2 => 2 O2- + Cinnavalininate + 2 H2O2 + 2 H+  (cytosol)
   Genes: hpc:HPPC_04420 or hpc:HPPC_02355
2. Indole Acetamide Hydrolase, EC 3.5.1.4
   Indole-3-acetamide + H2O => Indoleacetate + NH3  (cytosol)
   Genes: hpc:HPPC_01490 or vei:Veis_0353
Subsystem: Tryptophan metabolism

1. R06113, EC 3.2.1.122, 3.2.1.93
   H2O + Trehalose 6-phosphate <=> beta-D-Glucose + beta-D-Glucose 6-phosphate  (cytosol)
   Genes: elp:P12B_c3817
Subsystem: trehalose degradation I (low osmolarity)

1. Acrylamidase, EC 3.5.1.4
   Acrylamide + H2O => Acrylate + NH3  (cytosol)
   Genes: hpc:HPPC_01490 or vei:Veis_0353
Subsystem: Styrene degradation

1. Formamidase, EC 3.5.1.49
   Formamide + H2O => NH3 + Formate  (cytosol)
   Genes: hpc:HPPC_06055
2. (5-Glutamyl)-peptide:amino-acid 5-glutamyltransferase, EC 2.3.2.2
   L-3-Cyanoalanine + L-Glutamate <=> gamma-Glutamyl-beta-cyanoalanine + H2O  (cytosol)
   Genes: hpc:HPPC_05435
Subsystem: Cyanoamino acid metabolism

1. Hexokinase, EC 2.7.1.1, 2.7.1.2
   D-Glucose + ATP <=> ADP + H+ + D-glucose-6-phosphate  (cytosol)
   Genes: hpc:HPPC_05355
2. myo-Inositol:NAD+ 2-oxidoreductase, EC 1.1.1.18
   L-Inositol + NAD <=> 2-Inosose + NADH + H+  (cytosol)
   Genes: brz:CFK38_02575
Subsystem: Streptomycin biosynthesis

1. Benzoyl-Coa,Nadph:Oxygen Oxidoreductase (2,3-Hydroxylating), EC 1.14.12.21, 1.14.13.208
   Benzoyl-CoA + NADPH + O2 + H+ => 2,3-Dihydro-2,3-dihydroxybenzoyl-CoA + H2O + NADP  (cytosol)
   Genes: ppk:U875_06790
Subsystem: benzoyl-CoA degradation I (aerobic)

1. S-Methyl-5'-Thioadenosine Amidohydrolase, EC 3.5.4.31
   H2O + H+ + 5-Methylthioadenosine <=> 5'-Deoxy-5'-methylthioinosine + NH3  (cytosol)
   Genes: mig:Metig_0166
Subsystem: S-methyl-5'-thioadenosine degradation III

1. ATP:molybdopterin adenylyltransferase, EC 2.7.7.75
   Molybdopterin + ATP <=> 5'-O-{[({[(5aR,8R,9aR)-2-amino-4-oxo-6-sulfanyl-7-sulfido-3,5,5a,8,9a,10-hexahydro-4H-pyrano[3,2-g]pteridin-8-yl]methoxy}phosphinato)oxy]phosphinato}adenosine + PPi  (cytosol)
   Genes: hpc:HPPC_04030
2. Adenylyl-Molybdopterin:Molybdate Molybdate Transferase (Amp-Forming), EC 2.10.1.1
   Molybdate + H+ + 5'-O-{[({[(5aR,8R,9aR)-2-amino-4-oxo-6-sulfanyl-7-sulfido-3,5,5a,8,9a,10-hexahydro-4H-pyrano[3,2-g]pteridin-8-yl]methoxy}phosphinato)oxy]phosphinato}adenosine <=> Mo-molybdopterin + H2O + AMP  (cytosol)
   Genes: aai:AARI_04680 or hpc:HPPC_00870
Subsystem: molybdenum cofactor biosynthesis

1. rxn07573, EC 1.1.1.-
   3-Oxostearoyl-CoA + NADPH + H+ <=> 3-Hydroxystearoyl-CoA + NADP  (cytosol)
   Genes: pmx:PERMA_1399 or hpc:HPPC_02780
Subsystem: Biosynthesis of unsaturated fatty acids

1. O3-Acetyl-L-serine acetate-lyase (adding hydrogen sulfide), EC 2.5.1.47
   O-Acetyl-L-serine + Selenide <=> Selenocysteine + Acetate  (cytosol)
   Genes: hpc:HPPC_00545
Subsystem: superpathway of seleno-compound metabolism

1. 4-amino-5-aminomethyl-2-methylpyrimidine aminohydrolase, EC 3.5.99.2
   NH3 + Toxopyrimidine => (4-amino-2-methylpyrimidin-5-yl)methanaminium + H2O + H+  (cytosol)
   Genes: hpc:HPPC_06330
Subsystem: base-degraded thiamine salvage

1. Perillyl-alcohol:NAD+ oxidoreductase, EC 1.1.1.144
   Perillyl alcohol + NAD <=> Perillaldehyde + NADH + H+  (cytosol)
   Genes: ag:AAC25032
Subsystem: Limonene and pinene degradation

1. 4-epimerase, EC 5.1.3.2
   UDP-glucose <=> UDP-galactose  (cytosol)
   Genes: hpc:HPPC_05310
Subsystem: Galactose metabolism

1. D-Chiro-Inositol:Nad+ Oxidoreductase, EC 1.1.1.18, 1.1.1.369
   (+)-chiro-inositol + NAD <=> (2R,3R,4S,5S,6R)-2,3,4,5,6-pentahydroxycyclohexanone + NADH + H+  (cytosol)
   Genes: brz:CFK38_02575
Subsystem: Inositol phosphate metabolism

1. rxn45744_c
   16 Oxidized-ferredoxins + (2S)-2,3-bis{[(3R,7R,11R)-3,7,11,15-tetramethylhexadecyl]oxy}propyl phosphate <=> 2,3-Bis-O-(geranylgeranyl)glycerol 1-phosphate + 16 Reduced-ferredoxins + 16 H+  (cytosol)
2. rxn46348_c, EC 1.3.1.101
   8 NAD(P)+ + (2S)-2,3-bis{[(3R,7R,11R)-3,7,11,15-tetramethylhexadecyl]oxy}propyl phosphate <=> 8 H+ + 2,3-Bis-O-(geranylgeranyl)glycerol 1-phosphate + 8 NADH-P-OR-NOP  (cytosol)
Subsystem: archaetidylserine and archaetidylethanolamine biosynthesis

1. NITROGENASE-RXN, EC 1.18.6.1
   16 H2O + 16 ATP + N2 + 8 Reduced-ferredoxins <=> 16 ADP + 16 Phosphate + 2 NH3 + 6 H+ + H2 + 8 Oxidized-ferredoxins  (cytosol)
Subsystem: nitrogen fixation I (ferredoxin)

1. Trans-Rxn0-239.Cp
   Nitrite [extracellular] + Nitrate [extracellular] <=> Nitrite [cytosol] + Nitrate [cytosol]
Subsystem: nitrate reduction I (denitrification)

1. RXN-9458.ce
   2 Fe2+ [extracellular] <=> 2 Fe2+ [cytosol]
Subsystem: iron reduction and absorption

1. Reduced Flavodoxin:Dinitrogen Oxidoreductase (Atp-Hydrolysing), EC 1.19.6.1
   6 Reduced-flavodoxins + H2O + ATP + 7 H+ + N2 <=> 6 Oxidized-flavodoxins + ADP + Phosphate + 2 NH3  (cytosol)
Subsystem: nitrogen fixation II (flavodoxin)

1. rxn41427_c, EC 2.8.1.m
   3 H+ + H2S + L-Aspartate4-semialdehyde + 2 Reduced-ferredoxins <=> H2O + Homocysteine + 2 Oxidized-ferredoxins  (cytosol)
Subsystem: L-methionine biosynthesis IV (archaea)

1. R09996
   2 NO <=> O2 + N2  (cytosol)
Subsystem: nitrite-dependent anaerobic methane oxidation

1. L-Aspartate-4-Semialdehyde Hydro-Lyase (Adding Pyruvate And Cyclizing), EC 4.2.1.52
   Pyruvate + L-Aspartate4-semialdehyde => Dihydrodipicolinate + 2 H2O + H+  (cytosol)
Subsystem: L-lysine biosynthesis I

1. rxn45616_c, EC 1.2.7.10
   Oxalate + 2 Oxidized-ferredoxins <=> 2 CO2 + 2 Reduced-ferredoxins  (cytosol)
Subsystem: oxalate degradation I